finalModels (diCenzo-GC/S_meliloti_pSymA_swapping): Thiamine metabolism
Organism: an organism or community that the file does not name
7 reactions and 13 genes.
The model file names no subsystems; reactions are grouped by the subsystem or pathway that their identifiers have in BiGG, VMH, KEGG or MetaCyc, so a group may be only a fragment of its pathway.

reaction | equation | compartment | EC | gene rule | PMID
ATP:thiamin pyrophosphotransferase | ATP + Thiamin <=> TPP + AMP | cytosol | 2.7.6.2 | smc03867 or (smc03867) | -
ATP:4-amino-5-hydroxymethyl-2-methylpyrimidine 5-phosphotransferase | ATP + Toxopyrimidine <=> ADP + 4-Amino-5-phosphomethyl-2-methylpyrimidine | cytosol | 2.7.1.49 | Annotated_BL225C.CDS.12312 or ((smb20962)) | -
ATP:4-amino-2-methyl-5-phosphomethylpyrimidine phosphotransferase | ATP + 4-Amino-5-phosphomethyl-2-methylpyrimidine <=> ADP + 4-Amino-2-methyl-5-diphosphomethylpyrimidine | cytosol | 2.7.4.7 | Annotated_BL225C.CDS.12312 or ((smb20962)) | -
2-Methyl-4-amino-5-hydroxymethylpyrimidine-diphosphate:4-methyl-5- | H+ + 4-Methyl-5--2-phosphoethyl-thiazole + 4-Amino-2-methyl-5-diphosphomethylpyrimidine <=> PPi + Thiamine phosphate | cytosol | 2.5.1.3 | (smc03996 or Annotated_BL225C.CDS.13410) or ((smc03996 or (smb20618))) | -
ATP:thiamin-phosphate phosphotransferase | ATP + Thiamine phosphate => TPP + ADP | cytosol | 2.7.4.16 | unknown gene | -
1-Deoxy-D-xylulose-5-phosphate pyruvate-lyase (carboxylating) | H+ + Pyruvate + Glyceraldehyde3-phosphate => CO2 + 1-deoxy-D-xylulose5-phosphate | cytosol | 2.2.1.7 | smc00972 or (smc00972) | -
glycine oxidase | Glycine => 3 H+ + Iminoglycine | cytosol | 1.4.3.19 | (Annotated_BL225C.CDS.12230 or Annotated_BL225C.CDS.13413) or (((smb20877) or (smb20616)) or (Annotated_BL225C.CDS.10779 or Annotated_BL225C.CDS.3961)) | -